A KEGG organism pathway
Organism: Campylobacter hyointestinalis (Prokaryotes > Bacteria > Campylobacterota > Campylobacter) (part 5 of 5)
Derived from the reference map by orthology, which does not show that the pathway is active here.

Further reactions
  1-(5'-Phosphoribosyl)-5-amino-4-imidazolecarboxamide <=> 5-Amino-4-imidazolecarboxyamide. 1-(5'-Phosphoribosyl)-5-amino-4-imidazolecarboxamide + Diphosphate <=> 5-Amino-4-imidazolecarboxyamide + 5-Phospho-alpha-D-ribose 1-diphosphate (R04378, EC 2.4.2.7). Catalysed by adenine phosphoribosyltransferase: apt.
  Dimethylallyl diphosphate <=> tRNA containing 6-isopentenyladenosine. Dimethylallyl diphosphate + tRNA adenine <=> Diphosphate + tRNA containing 6-isopentenyladenosine (R01122, EC 2.5.1.75). Catalysed by tRNA dimethylallyltransferase: miaA (CHH_0203).
  D-Fructose 1-phosphate <=> Glycerone phosphate. D-Fructose 1-phosphate <=> Glycerone phosphate + D-Glyceraldehyde (R02568, EC 4.1.2.13). Catalysed by fructose-bisphosphate aldolase, class II: fbaA.
  CTP <=> CMP. CTP + H2O <=> CMP + Diphosphate (R00515, EC 3.6.1.-). Catalysed by nucleoside triphosphate pyrophosphatase: maf (CHH_1098).
  CMP <=> Cytidine. CMP + H2O <=> Cytidine + Orthophosphate (R00511, EC 3.1.3.5). Catalysed by 5'/3'-nucleotidase: surE.
  dCTP <=> dUTP. dCTP + H2O <=> dUTP + Ammonia (R02325, EC 3.5.4.13). Catalysed by dCTP deaminase: dcd (CHH_1612).
  dUDP <=> dUMP. ATP + dUMP <=> ADP + dUDP (R02098, EC 2.7.4.9). Catalysed by dTMP kinase: tmk.
  dUTP <=> UTP. UTP + Formate <=> dUTP + CO2 + H2O (R11635, EC 1.1.98.6). Catalysed by ribonucleoside-triphosphate reductase (formate): nrdD2.
  CTP <=> dCTP. CTP + Formate <=> dCTP + CO2 + H2O (R11636, EC 1.1.98.6). Catalysed by ribonucleoside-triphosphate reductase (formate): nrdD2.
  D-Lysine <=> 6-Amino-2-oxohexanoate. D-Lysine + 2-Oxo acid <=> 6-Amino-2-oxohexanoate + D-Amino acid (R02851, EC 2.6.1.21). Catalysed by D-alanine transaminase: CHH_0491.
  L-Serine <=> 5,10-Methylenetetrahydromethanopterin. L-Serine + 5,6,7,8-Tetrahydromethanopterin <=> 5,10-Methylenetetrahydromethanopterin + Glycine + H2O (R09099, EC 2.1.2.1). Catalysed by glycine hydroxymethyltransferase: glyA.
  Chitobiose <=> N-Acetyl-D-glucosamine. Chitobiose + H2O <=> 2 N-Acetyl-D-glucosamine (R00022, EC 3.2.1.52). Catalysed by beta-N-acetylhexosaminidase: CHH_0705.
  Uroporphyrinogen I <=> Coproporphyrinogen I. Uroporphyrinogen I <=> Coproporphyrinogen I + 4 CO2 (R04972, EC 4.1.1.37). Catalysed by uroporphyrinogen decarboxylase: hemE.
  Hydroxyproline <=> L-1-Pyrroline-3-hydroxy-5-carboxylate. Hydroxyproline + NAD+ <=> L-1-Pyrroline-3-hydroxy-5-carboxylate + NADH + H+ (R03291, EC 1.5.1.2). Catalysed by pyrroline-5-carboxylate reductase: proC.
  Hydroxyproline <=> L-1-Pyrroline-3-hydroxy-5-carboxylate. Hydroxyproline + NADP+ <=> L-1-Pyrroline-3-hydroxy-5-carboxylate + NADPH + H+ (R03293, EC 1.5.1.2). Catalysed by pyrroline-5-carboxylate reductase: proC.
  alpha-D-Ribose 1-phosphate <=> D-Ribose 5-phosphate (R01057, EC 5.4.2.2). Catalysed by phosphomannomutase / phosphoglucomutase: CHH_0405.
  UMP <=> UTP. UTP + H2O <=> UMP + Diphosphate (R00662, EC 3.6.1.-). Catalysed by nucleoside triphosphate pyrophosphatase: maf.
  UMP <=> Uridine. UMP + H2O <=> Uridine + Orthophosphate (R00963, EC 3.1.3.5). Catalysed by 5'/3'-nucleotidase: surE.
  UMP <=> Uracil. UMP + Diphosphate <=> Uracil + 5-Phospho-alpha-D-ribose 1-diphosphate (R00966, EC 2.4.2.9). Catalysed by uracil phosphoribosyltransferase: upp (CHH_1603).
  Thiamin diphosphate <=> Thiamin triphosphate. Thiamin diphosphate + ADP <=> Thiamin triphosphate + AMP (R11319, EC 2.7.4.3). Catalysed by adenylate kinase: adk.
  2-Polyprenyl-6-methoxy-1,4-benzoquinone <=> 2-Polyprenyl-3-methyl-6-methoxy-1,4-benzoquinone. 2-Polyprenyl-6-methoxy-1,4-benzoquinone + S-Adenosyl-L-methionine <=> 2-Polyprenyl-3-methyl-6-methoxy-1,4-benzoquinone + S-Adenosyl-L-homocysteine (R08774). Catalysed by demethylmenaquinone methyltransferase / 2-methoxy-6-polyprenyl-1,4-benzoquinol methylase: ubiE.
  meso-2,6-Diaminoheptanedioate <=> UDP-N-acetylmuramoyl-L-alanyl-gamma-D-glutamyl-meso-2,6-diaminopimelate. ATP + UDP-N-acetylmuramoyl-L-alanyl-D-glutamate + meso-2,6-Diaminoheptanedioate <=> ADP + Orthophosphate + UDP-N-acetylmuramoyl-L-alanyl-gamma-D-glutamyl-meso-2,6-diaminopimelate (R02788, EC 6.3.2.13). Catalysed by UDP-N-acetylmuramoyl-L-alanyl-D-glutamate--2,6-diaminopimelate ligase: murE (CHH_0111).
  UDP-N-acetylmuramoyl-L-alanyl-gamma-D-glutamyl-meso-2,6-diaminopimelate <=> UDP-N-acetylmuramoyl-L-alanyl-D-glutamyl-6-carboxy-L-lysyl-D-alanyl-D-alanine. ATP + UDP-N-acetylmuramoyl-L-alanyl-gamma-D-glutamyl-meso-2,6-diaminopimelate + D-Alanyl-D-alanine <=> ADP + Orthophosphate + UDP-N-acetylmuramoyl-L-alanyl-D-glutamyl-6-carboxy-L-lysyl-D-alanyl-D-alanine (R04617, EC 6.3.2.10). Catalysed by UDP-N-acetylmuramoyl-tripeptide--D-alanyl-D-alanine ligase: murF (CHH_0745).
  UDP-N-acetylmuramoyl-L-alanyl-D-glutamyl-6-carboxy-L-lysyl-D-alanyl-D-alanine <=> Undecaprenyl-diphospho-N-acetylmuramoyl-L-alanyl-D-glutamyl-meso-2,6-diaminopimeloyl-D-alanyl-D-alanine. UDP-N-acetylmuramoyl-L-alanyl-D-glutamyl-6-carboxy-L-lysyl-D-alanyl-D-alanine + di-trans,poly-cis-Undecaprenyl phosphate <=> UMP + Undecaprenyl-diphospho-N-acetylmuramoyl-L-alanyl-D-glutamyl-meso-2,6-diaminopimeloyl-D-alanyl-D-alanine (R05630, EC 2.7.8.13). Catalysed by phospho-N-acetylmuramoyl-pentapeptide-transferase: mraY (CHH_1369).
  Undecaprenyl-diphospho-N-acetylmuramoyl-L-alanyl-D-glutamyl-meso-2,6-diaminopimeloyl-D-alanyl-D-alanine <=> Undecaprenyl-diphospho-N-acetylmuramoyl-(N-acetylglucosamine)-L-alanyl-D-glutamyl-meso-2,6-diaminopimeloyl-D-alanyl-D-alanine. Undecaprenyl-diphospho-N-acetylmuramoyl-L-alanyl-D-glutamyl-meso-2,6-diaminopimeloyl-D-alanyl-D-alanine + UDP-N-acetyl-alpha-D-glucosamine <=> Undecaprenyl-diphospho-N-acetylmuramoyl-(N-acetylglucosamine)-L-alanyl-D-glutamyl-meso-2,6-diaminopimeloyl-D-alanyl-D-alanine + UDP (R05032, EC 2.4.1.227). Catalysed by UDP-N-acetylglucosamine--N-acetylmuramyl-(pentapeptide) pyrophosphoryl-undecaprenol N-acetylglucosamine transferase: murG (CHH_0971).
  5-Dehydro-4-deoxy-D-glucarate <=> 2-Hydroxy-3-oxopropanoate. 5-Dehydro-4-deoxy-D-glucarate <=> Pyruvate + 2-Hydroxy-3-oxopropanoate (R02754, EC 4.1.2.20). Catalysed by 2-dehydro-3-deoxyglucarate aldolase: CHH_0036.
  3-Indoleacetonitrile <=> Indole-3-acetate. 3-Indoleacetonitrile + 2 H2O <=> Indole-3-acetate + Ammonia (R03093, EC 3.5.5.1). Catalysed by nitrilase: CHH_0548.
  3-Hydroxyanthranilate <=> Cinnavalininate. 2 3-Hydroxyanthranilate + 4 Oxygen <=> Cinnavalininate + 2 Superoxide + 2 Hydrogen peroxide + 2 H+ (R02670, EC 1.11.1.6). Catalysed by catalase: katA (CHH_1132).
  Nicotinate D-ribonucleotide <=> Nicotinate. Nicotinate D-ribonucleotide + Diphosphate + ADP + Orthophosphate <=> Nicotinate + 5-Phospho-alpha-D-ribose 1-diphosphate + ATP + H2O + H+ (R01724, EC 6.3.4.21). Catalysed by nicotinate phosphoribosyltransferase: pncBI (CHH_0907).
  Nicotinate D-ribonucleotide <=> Nicotinate D-ribonucleoside. Nicotinate D-ribonucleotide + H2O <=> Nicotinate D-ribonucleoside + Orthophosphate (R03346, EC 3.1.3.5). Catalysed by 5'/3'-nucleotidase: surE.
  NAD+ <=> NADP+. ATP + NAD+ <=> ADP + NADP+ (R00104, EC 2.7.1.23). Catalysed by NAD+ kinase: ppnK (CHH_0569).
  dGDP <=> dGTP. dGTP + Pyruvate <=> dGDP + Phosphoenolpyruvate (R01858, EC 2.7.1.40). Catalysed by pyruvate kinase: pykF.
  dGDP <=> dGMP. ATP + dGMP <=> ADP + dGDP (R02090, EC 2.7.4.8). Catalysed by guanylate kinase: gmk.
  L-Alanine <=> D-Alanine (R00401, EC 5.1.1.1). Catalysed by alanine racemase: alr (CHH_1626).
  Formate <=> CO2. Formate + NAD+ <=> H+ + CO2 + NADH (R00519, EC 1.17.1.9). Catalysed by formate dehydrogenase major subunit: fdhF (CHH_1581); formate dehydrogenase iron-sulfur subunit: fdhG (CHH_1580); formate dehydrogenase subunit gamma: CHH_1108, fdhC (CHH_1521).
  D-Arginine <=> 5-Guanidino-2-oxopentanoate. D-Arginine + 2-Oxo acid <=> 5-Guanidino-2-oxopentanoate + D-Amino acid (R02924, EC 2.6.1.21). Catalysed by D-alanine transaminase: CHH_0491.
  Indole <=> L-Tryptophan. L-Serine + Indole <=> L-Tryptophan + H2O (R00674, EC 4.2.1.20). Catalysed by tryptophan synthase alpha chain: trpA; tryptophan synthase beta chain: trpB.
  O-Phospho-L-serine <=> L-Cysteine. O-Phospho-L-serine + Hydrogen sulfide <=> L-Cysteine + Orthophosphate (R07274, EC 2.5.1.47). Catalysed by cysteine synthase: cysK.
  dTTP <=> dTMP. dTTP + H2O <=> dTMP + Diphosphate (R11323, EC 3.6.1.-). Catalysed by nucleoside triphosphate pyrophosphatase: maf.
  Thymidine <=> dTMP. dTMP + H2O <=> Thymidine + Orthophosphate (R01569, EC 3.1.3.5). Catalysed by 5'/3'-nucleotidase: surE.
  7,8-Diaminononanoate <=> 8-Amino-7-(carboxyamino)nonanoate. 7,8-Diaminononanoate + CO2 <=> 8-Amino-7-(carboxyamino)nonanoate (R12933, EC 6.3.3.3). Catalysed by dethiobiotin synthetase: bioD.
  Biotin <=> Biotinyl-5'-AMP. ATP + Biotin <=> Diphosphate + Biotinyl-5'-AMP (R01074, EC 6.3.4.15). Catalysed by BirA family transcriptional regulator, biotin operon repressor / biotin---[acetyl-CoA-carboxylase] ligase: birA (CHH_1571).
  Biotinyl-5'-AMP <=> Holo-[carboxylase]. Biotinyl-5'-AMP + Apo-[carboxylase] <=> AMP + Holo-[carboxylase] (R05145, EC 6.3.4.15). Catalysed by BirA family transcriptional regulator, biotin operon repressor / biotin---[acetyl-CoA-carboxylase] ligase: birA.
  HCO3- <=> CO2. HCO3- + H+ <=> CO2 + H2O (R10092, EC 4.2.1.1). Catalysed by carbonic anhydrase: canB (CHH_1717).
  Reduced FMN <=> Prenylated FMNH2. Dimethylallyl phosphate + Reduced FMN <=> Prenylated FMNH2 + Orthophosphate (R11225, EC 2.5.1.129). Catalysed by flavin prenyltransferase: ubiX.
  Trimethylamine <=> Trimethylamine N-oxide. Trimethylamine + 2 Ferricytochrome c + H2O <=> Trimethylamine N-oxide + 2 Ferrocytochrome c + 2 H+ (R02560, EC 1.7.2.3). Catalysed by trimethylamine-N-oxide reductase (cytochrome c): CHH_0761.
  Molybdoenzyme molybdenum cofactor <=> Guanylyl molybdenum cofactor. Molybdoenzyme molybdenum cofactor + GTP <=> Guanylyl molybdenum cofactor + Diphosphate (R11581, EC 2.7.7.77). Catalysed by molybdenum cofactor guanylyltransferase: mobA (CHH_0184).
  Propanoate <=> Propanoyl phosphate. ATP + Propanoate <=> ADP + Propanoyl phosphate (R01353, EC 2.7.2.1). Catalysed by acetate kinase: ackA.
  Agmatine <=> N-Carbamoylputrescine. Agmatine + H2O <=> N-Carbamoylputrescine + Ammonia (R01416, EC 3.5.3.12). Catalysed by agmatine deiminase: aguA (CHH_1168).
  N-Carbamoylputrescine <=> Putrescine. N-Carbamoylputrescine + H2O <=> Putrescine + CO2 + Ammonia (R01152, EC 3.5.1.53). Catalysed by N-carbamoylputrescine amidase: aguB (CHH_1166).
  Agmatine <=> N1-[(S)-3-amino-3-carboxypropyl]agmatine. N1-[(S)-3-amino-3-carboxypropyl]agmatine + NADP+ + H2O <=> Agmatine + L-Aspartate 4-semialdehyde + NADPH + H+ (R13291, EC 1.5.1.55). Catalysed by carboxyaminopropylagmatine dehydrogenase: CHH_0278.
  N1-[(S)-3-amino-3-carboxypropyl]agmatine <=> N1-(3-Aminopropyl)agmatine. N1-[(S)-3-amino-3-carboxypropyl]agmatine <=> N1-(3-Aminopropyl)agmatine + CO2 (R13284, EC 4.1.1.127). Catalysed by carboxyaminopropylagmatine decarboxylase: nspC (CHH_1471).
  3'-Phosphoadenylyl sulfate <=> Adenylyl sulfate. 3'-Phosphoadenylyl sulfate + H2O <=> Adenylyl sulfate + Orthophosphate (R00508, EC 3.1.3.7). Catalysed by 3'(2'), 5'-bisphosphate nucleotidase: cysQ (CHH_0166).
  sn-Glycerol 3-phosphate <=> Glycerone phosphate. sn-Glycerol 3-phosphate + NAD+ <=> Glycerone phosphate + NADH + H+ (R00842, EC 1.1.1.94). Catalysed by glycerol-3-phosphate dehydrogenase (NAD(P)+): gpsA (CHH_0704).
  sn-Glycerol 3-phosphate <=> Glycerone phosphate. sn-Glycerol 3-phosphate + NADP+ <=> Glycerone phosphate + NADPH + H+ (R00844, EC 1.1.1.94). Catalysed by glycerol-3-phosphate dehydrogenase (NAD(P)+): gpsA.
  sn-Glycerol 3-phosphate <=> 1-Acyl-sn-glycerol 3-phosphate. Acyl phosphate + sn-Glycerol 3-phosphate <=> 1-Acyl-sn-glycerol 3-phosphate + Orthophosphate (R12241, EC 2.3.1.275). Catalysed by acyl phosphate:glycerol-3-phosphate acyltransferase: plsY (CHH_0232).
  1-Organyl-2-lyso-sn-glycero-3-phosphocholine <=> 1-Radyl-2-acyl-sn-glycero-3-phosphocholine. 1-Radyl-2-acyl-sn-glycero-3-phosphocholine + H2O <=> 1-Organyl-2-lyso-sn-glycero-3-phosphocholine + Carboxylate (R07387, EC 3.1.1.4). Catalysed by phospholipase A1/A2: pldA.
  1,2-Diacyl-sn-glycerol <=> Phosphatidate. ATP + 1,2-Diacyl-sn-glycerol <=> ADP + Phosphatidate (R02240, EC 2.7.1.107). Catalysed by diacylglycerol kinase (ATP): dgkA (CHH_1705).
  1-Aminocyclopropane-1-carboxylate <=> 2-Oxobutanoate. 1-Aminocyclopropane-1-carboxylate + H2O <=> 2-Oxobutanoate + Ammonia (R00997, EC 3.5.99.7). Catalysed by 1-aminocyclopropane-1-carboxylate deaminase: acd (CHH_1181).
  CDP-diacylglycerol <=> Phosphatidylglycerophosphate. CDP-diacylglycerol + sn-Glycerol 3-phosphate <=> CMP + Phosphatidylglycerophosphate (R01801, EC 2.7.8.5). Catalysed by CDP-diacylglycerol---glycerol-3-phosphate 3-phosphatidyltransferase: pgsA (CHH_0711).
  Phosphatidylglycerophosphate <=> Phosphatidylglycerol. Phosphatidylglycerophosphate + H2O <=> Phosphatidylglycerol + Orthophosphate (R02029, EC 3.1.3.27). Catalysed by phosphatidylglycerophosphatase A: pgpA (CHH_1405).
  D-Glucose 6-phosphate <=> D-Fructose 6-phosphate (R00771, EC 5.3.1.9). Catalysed by glucose-6-phosphate isomerase: pgi.
  D-Ornithine <=> 5-Amino-2-oxopentanoic acid. D-Ornithine + 2-Oxo acid <=> 5-Amino-2-oxopentanoic acid + D-Amino acid (R02459, EC 2.6.1.21). Catalysed by D-alanine transaminase: CHH_0491.
  Cys-Gly <=> Glycine + L-Cysteine. Cys-Gly + H2O <=> L-Cysteine + Glycine (R00899, EC 3.4.11.1, 3.4.13.-). Catalysed by leucyl aminopeptidase: CHH_0597; dipeptidase D: CHH_0683.
  R-S-Cysteinylglycine <=> S-Substituted L-cysteine. R-S-Cysteinylglycine + H2O <=> S-Substituted L-cysteine + Glycine (R04951, EC 3.4.11.1, 3.4.13.-). Catalysed by leucyl aminopeptidase: CHH_0597; dipeptidase D: CHH_0683.
  L-Fuculose 1-phosphate <=> Glycerone phosphate. L-Fuculose 1-phosphate <=> Glycerone phosphate + (S)-Lactaldehyde (R02262, EC 4.1.2.17). Catalysed by L-fuculose-phosphate aldolase: CHH_0496.
  Nitroalkane <=> Nitrite. Ethylnitronate + Oxygen + Reduced FMN <=> Acetaldehyde + Nitrite + FMN + H2O (R00025, EC 1.13.12.16). Catalysed by nitronate monooxygenase: npd (CHH_0561).
  L-Asparagine <=> L-Aspartate. L-Asparagine + H2O <=> L-Aspartate + Ammonia (R00485, EC 3.5.1.1). Catalysed by L-asparaginase: ansB (CHH_0879).
  Nitrile <=> Ammonia. Nitrile + 2 H2O <=> Carboxylate + Ammonia (R00540, EC 3.5.5.1). Catalysed by nitrilase: CHH_0548.
  ITP <=> IMP. ITP + H2O <=> IMP + Diphosphate (R00720, EC 3.6.1.66). Catalysed by XTP/dITP diphosphohydrolase: CHH_0267.
  ITP <=> IDP. ATP + IDP <=> ADP + ITP (R00722, EC 2.7.4.6). Catalysed by nucleoside-diphosphate kinase: ndk.
  O-Acetyl-L-homoserine <=> L-Homocysteine. O-Acetyl-L-homoserine + Hydrogen sulfide <=> L-Homocysteine + Acetate (R01287, EC 2.5.1.49). Catalysed by O-acetylhomoserine (thiol)-lyase: metY.
  Acyl-[acyl-carrier protein] <=> trans-2,3-Dehydroacyl-[acyl-carrier protein]. Acyl-[acyl-carrier protein] + NADP+ <=> trans-2,3-Dehydroacyl-[acyl-carrier protein] + NADPH + H+ (R01404, EC 1.3.1.10). Catalysed by enoyl-[acyl-carrier protein] reductase I: fabI.
  Deoxycytidine <=> dCMP. dCMP + H2O <=> Deoxycytidine + Orthophosphate (R01664, EC 3.1.3.5). Catalysed by 5'/3'-nucleotidase: surE.
  (R)-S-Lactoylglutathione <=> (R)-Lactate. (R)-S-Lactoylglutathione + H2O <=> Glutathione + (R)-Lactate (R01736, EC 3.1.2.6). Catalysed by hydroxyacylglutathione hydrolase: CHH_0679.
  O-Acetyl-L-homoserine <=> L-Homoserine. Acetyl-CoA + L-Homoserine <=> CoA + O-Acetyl-L-homoserine (R01776, EC 2.3.1.31). Catalysed by homoserine O-acetyltransferase/O-succinyltransferase: metX.
  O-Acetyl-L-homoserine <=> L-Homocysteine. O-Acetyl-L-homoserine + Thiosulfate + Thioredoxin + H+ <=> L-Homocysteine + Sulfite + Thioredoxin disulfide + Acetate (R02026). Catalysed by O-acetylhomoserine (thiol)-lyase: metY.
  Arachidonate <=> Phosphatidylcholine. Phosphatidylcholine + H2O <=> 1-Acyl-sn-glycero-3-phosphocholine + Arachidonate (R01317, EC 3.1.1.4). Catalysed by phospholipase A1/A2: pldA.
  Nicotinamide-beta-riboside <=> Nicotinamide D-ribonucleotide. Nicotinamide D-ribonucleotide + H2O <=> Nicotinamide-beta-riboside + Orthophosphate (R02323, EC 3.1.3.5). Catalysed by 5'/3'-nucleotidase: surE.
  Nicotinamide D-ribonucleotide <=> NAD+. ATP + Nicotinamide D-ribonucleotide <=> Diphosphate + NAD+ (R00137, EC 2.7.7.18). Catalysed by nicotinate-nucleotide adenylyltransferase: nadD_rsfS.
  Nicotinamide D-ribonucleotide <=> Nicotinamide. Nicotinamide D-ribonucleotide + Diphosphate <=> Nicotinamide + 5-Phospho-alpha-D-ribose 1-diphosphate (R01271, EC 2.4.2.12). Catalysed by nicotinamide phosphoribosyltransferase: nadV (CHH_0066).
  Nicotinamide D-ribonucleotide <=> Nicotinate D-ribonucleotide. Nicotinamide D-ribonucleotide + H2O <=> Nicotinate D-ribonucleotide + Ammonia (R02322, EC 3.5.1.42). Catalysed by nicotinamide-nucleotide amidase: cinA (CHH_0541).
  Deoxyuridine <=> dUMP. dUMP + H2O <=> Deoxyuridine + Orthophosphate (R02102, EC 3.1.3.5). Catalysed by 5'/3'-nucleotidase: surE.
  beta-D-Fructose 6-phosphate <=> alpha-D-Glucose 6-phosphate. alpha-D-Glucose 6-phosphate <=> beta-D-Fructose 6-phosphate (R02740, EC 5.3.1.9). Catalysed by glucose-6-phosphate isomerase: pgi.
  3-Oxoacyl-[acyl-carrier protein] <=> (3R)-3-Hydroxyacyl-[acyl-carrier protein]. (3R)-3-Hydroxyacyl-[acyl-carrier protein] + NADP+ <=> 3-Oxoacyl-[acyl-carrier protein] + NADPH + H+ (R02767, EC 1.1.1.100). Catalysed by 3-oxoacyl-[acyl-carrier protein] reductase: fabG.
  (3R)-3-Hydroxyacyl-[acyl-carrier protein] <=> trans-2,3-Dehydroacyl-[acyl-carrier protein]. (3R)-3-Hydroxyacyl-[acyl-carrier protein] <=> trans-2,3-Dehydroacyl-[acyl-carrier protein] + H2O (R10208, EC 4.2.1.59). Catalysed by 3-hydroxyacyl-[acyl-carrier-protein] dehydratase: fabZ.
  UDP-N-acetylmuramoyl-L-alanine <=> UDP-N-acetylmuramoyl-L-alanyl-D-glutamate. ATP + UDP-N-acetylmuramoyl-L-alanine + D-Glutamate <=> ADP + Orthophosphate + UDP-N-acetylmuramoyl-L-alanyl-D-glutamate (R02783, EC 6.3.2.9). Catalysed by UDP-N-acetylmuramoylalanine--D-glutamate ligase: murD (CHH_1368).
  UDP-N-acetylmuramoyl-L-alanyl-gamma-D-glutamyl-L-lysine <=> UDPMurNAc(oyl-L-Ala-D-gamma-Glu-L-Lys-D-Ala-D-Ala). ATP + UDP-N-acetylmuramoyl-L-alanyl-gamma-D-glutamyl-L-lysine + D-Alanyl-D-alanine <=> ADP + Orthophosphate + UDPMurNAc(oyl-L-Ala-D-gamma-Glu-L-Lys-D-Ala-D-Ala) (R04573, EC 6.3.2.10). Catalysed by UDP-N-acetylmuramoyl-tripeptide--D-alanyl-D-alanine ligase: murF.
  UDPMurNAc(oyl-L-Ala-D-gamma-Glu-L-Lys-D-Ala-D-Ala) <=> MurAc(oyl-L-Ala-D-gamma-Glu-L-Lys-D-Ala-D-Ala)-diphospho-undecaprenol. UDPMurNAc(oyl-L-Ala-D-gamma-Glu-L-Lys-D-Ala-D-Ala) + di-trans,poly-cis-Undecaprenyl phosphate <=> UMP + MurAc(oyl-L-Ala-D-gamma-Glu-L-Lys-D-Ala-D-Ala)-diphospho-undecaprenol (R05629, EC 2.7.8.13). Catalysed by phospho-N-acetylmuramoyl-pentapeptide-transferase: mraY.
  MurAc(oyl-L-Ala-D-gamma-Glu-L-Lys-D-Ala-D-Ala)-diphospho-undecaprenol <=> Undecaprenyl-diphospho-N-acetylmuramoyl-(N-acetylglucosamine)-L-alanyl-gamma-D-glutamyl-L-lysyl-D-alanyl-D-alanine. MurAc(oyl-L-Ala-D-gamma-Glu-L-Lys-D-Ala-D-Ala)-diphospho-undecaprenol + UDP-N-acetyl-alpha-D-glucosamine <=> Undecaprenyl-diphospho-N-acetylmuramoyl-(N-acetylglucosamine)-L-alanyl-gamma-D-glutamyl-L-lysyl-D-alanyl-D-alanine + UDP (R05662, EC 2.4.1.227). Catalysed by UDP-N-acetylglucosamine--N-acetylmuramyl-(pentapeptide) pyrophosphoryl-undecaprenol N-acetylglucosamine transferase: murG.
  XTP <=> Xanthosine 5'-phosphate. XTP + H2O <=> Xanthosine 5'-phosphate + Diphosphate (R02720, EC 3.6.1.66). Catalysed by XTP/dITP diphosphohydrolase: CHH_0267.
  Pantetheine <=> Pantetheine 4'-phosphate. ATP + Pantetheine <=> ADP + Pantetheine 4'-phosphate (R02971, EC 2.7.1.33). Catalysed by type III pantothenate kinase: coaX.
  UDP-N-acetylmuramoyl-L-alanine <=> UDP-N-acetylmuramate. ATP + UDP-N-acetylmuramate + L-Alanine <=> ADP + Orthophosphate + UDP-N-acetylmuramoyl-L-alanine (R03193, EC 6.3.2.8). Catalysed by UDP-N-acetylmuramate--alanine ligase: murC (CHH_1151).
  2-Carboxy-2,5-dihydro-5-oxofuran-2-acetate <=> 2-Oxo-2,3-dihydrofuran-5-acetate. 2-Carboxy-2,5-dihydro-5-oxofuran-2-acetate <=> 2-Oxo-2,3-dihydrofuran-5-acetate + CO2 (R03470, EC 4.1.1.44). Catalysed by 4-carboxymuconolactone decarboxylase: CHH_1758.
  3'-AMP <=> Adenosine. 3'-AMP + H2O <=> Adenosine + Orthophosphate (R01562, EC 3.1.3.6). Catalysed by 5'/3'-nucleotidase: surE.
  3'-UMP <=> Uridine. 3'-UMP + H2O <=> Uridine + Orthophosphate (R01877, EC 3.1.3.6). Catalysed by 5'/3'-nucleotidase: surE.
  Carbamate <=> Carbamoyl phosphate. ATP + Carbamate <=> ADP + Carbamoyl phosphate (R01395, EC 6.3.5.5). Catalysed by carbamoyl-phosphate synthase large subunit: carB; carbamoyl-phosphate synthase small subunit: carA.
  D-Allose 6-phosphate <=> D-Allulose 6-phosphate (R09030, EC 5.3.1.6). Catalysed by ribose 5-phosphate isomerase B: rpiB.
  Hydrogen selenide <=> Selenophosphoric acid. ATP + Hydrogen selenide + H2O <=> AMP + Selenophosphoric acid + Orthophosphate (R03595, EC 2.7.9.3). Catalysed by selenide, water dikinase: selD (CHH_1469).
  Selenophosphoric acid <=> L-Selenocysteinyl-tRNA(Sec). L-Seryl-tRNA(Sec) + Selenophosphoric acid <=> L-Selenocysteinyl-tRNA(Sec) + Orthophosphate (R08219, EC 2.9.1.1). Catalysed by L-seryl-tRNA(Ser) seleniumtransferase: selA (CHH_1585).
  Linoleate <=> Phosphatidylcholine. Phosphatidylcholine + H2O <=> 1-Acyl-sn-glycero-3-phosphocholine + Linoleate (R07064, EC 3.1.1.4). Catalysed by phospholipase A1/A2: pldA.
  Glutaminyl-tRNA <=> L-Glutamyl-tRNA(Gln). Glutaminyl-tRNA + L-Glutamate + Orthophosphate + ADP <=> L-Glutamyl-tRNA(Gln) + L-Glutamine + ATP + H2O (R03905, EC 6.3.5.7). Catalysed by aspartyl-tRNA(Asn)/glutamyl-tRNA(Gln) amidotransferase subunit A: gatA (CHH_0544); aspartyl-tRNA(Asn)/glutamyl-tRNA(Gln) amidotransferase subunit B: gatB (CHH_0703); aspartyl-tRNA(Asn)/glutamyl-tRNA(Gln) amidotransferase subunit C: gatC (CHH_0614).
  L-Glutamyl-tRNA(Gln) <=> L-Glutamate. ATP + L-Glutamate + tRNA(Gln) <=> AMP + Diphosphate + L-Glutamyl-tRNA(Gln) (R03651, EC 6.1.1.24). Catalysed by nondiscriminating glutamyl-tRNA synthetase: gltX1.
  3'-CMP <=> Cytidine. 3'-CMP + H2O <=> Cytidine + Orthophosphate (R02370, EC 3.1.3.6). Catalysed by 5'/3'-nucleotidase: surE.
  Selenohomocysteine <=> L-Selenomethionine. Selenohomocysteine + 5-Methyltetrahydropteroyltri-L-glutamate <=> L-Selenomethionine + Tetrahydropteroyltri-L-glutamate (R09365, EC 2.1.1.14). Catalysed by 5-methyltetrahydropteroyltriglutamate--homocysteine methyltransferase: metE.
  L-Selenomethionine <=> Selenomethionyl-tRNA(Met). ATP + L-Selenomethionine + tRNA(Met) <=> AMP + Diphosphate + Selenomethionyl-tRNA(Met) (R04773, EC 6.1.1.10). Catalysed by methionyl-tRNA synthetase: metS (CHH_0724).
  Guanosine 3'-phosphate <=> Guanosine. Guanosine 3'-phosphate + H2O <=> Guanosine + Orthophosphate (R02148, EC 3.1.3.6). Catalysed by 5'/3'-nucleotidase: surE.
  1-(1-Alkenyl)-sn-glycero-3-phosphoethanolamine <=> O-1-Alk-1-enyl-2-acyl-sn-glycero-3-phosphoethanolamine. O-1-Alk-1-enyl-2-acyl-sn-glycero-3-phosphoethanolamine + H2O <=> 1-(1-Alkenyl)-sn-glycero-3-phosphoethanolamine + Carboxylate (R07379, EC 3.1.1.4). Catalysed by phospholipase A1/A2: pldA.
  L-Allothreonine <=> L-2-Amino-3-oxobutanoic acid. L-Allothreonine + NADP+ <=> L-2-Amino-3-oxobutanoic acid + NADPH + H+ (R10851, EC 1.1.1.381). Catalysed by 3-hydroxy acid dehydrogenase / malonic semialdehyde reductase: CHH_0916.
  (S)-2-Aminobutanoate <=> 2-Oxobutanoate. (S)-2-Aminobutanoate + 2-Oxoglutarate <=> 2-Oxobutanoate + L-Glutamate (R10991, EC 2.6.1.42). Catalysed by branched-chain amino acid aminotransferase: ilvE.
  H. pylori KDO2-lipid IVA <=> Stearoyl-KDO2-lipid IVA. Octadecanoyl-[acyl-carrier protein] + H. pylori KDO2-lipid IVA <=> Stearoyl-KDO2-lipid IVA + Acyl-carrier protein (R12193, EC 2.3.1.-). Catalysed by Kdo2-lipid IVA lauroyltransferase/acyltransferase: waaM.
  Acyl-[acyl-carrier protein] <=> Acyl phosphate. Acyl-[acyl-carrier protein] + Orthophosphate <=> Acyl phosphate + Acyl-carrier protein (R12240, EC 2.3.1.274). Catalysed by phosphate acyltransferase: plsX (CHH_0235).
  Acyl-[acyl-carrier protein] + Malonyl-[acyl-carrier protein] <=> 3-Oxoacyl-[acyl-carrier protein] + CO2 + Acyl-carrier protein (R02768, EC 2.3.1.179). Catalysed by 3-oxoacyl-[acyl-carrier-protein] synthase II: fabF.

Other genes on the map
  ccoN (CHH_1432): cytochrome c oxidase CcoNOPQ, cbb3-type, subunit I [K00404; EC 7.1.1.9]
  ccoO (CHH_1431): cytochrome c oxidase cbb3-type subunit II [K00405]
  ccoP (CHH_1429): cytochrome c oxidase cbb3-type subunit III [K00406]
  ccoQ (CHH_1430): cytochrome c oxidase cbb3-type subunit IV [K00407]
  petA (CHH_0307): ubiquinol cytochrome c oxidoreductase PetABC, 2Fe-2S subunit [K00411; EC 7.1.1.8]
  petB (CHH_0306): ubiquinol-cytochrome c reductase cytochrome b subunit [K00412]
  petC (CHH_0305): ubiquinol-cytochrome c reductase cytochrome c1 subunit [K00413]
  atpB (CHH_0701): F-type H+-transporting ATPase subunit a [K02108]
  atpF (CHH_1567): F-type H+-transporting ATPase subunit b [K02109]
  atpF' (CHH_1568): F-type H+-transporting ATPase subunit b [K02109]
  atpE (CHH_1293): F-type H+-transporting ATPase subunit c [K02110]
  atpA (CHH_1565): ATP synthase, F1 complex, alpha subunit [K02111; EC 7.1.2.2, 7.2.2.1]
  atpD (CHH_1563): ATP synthase, F1 complex, beta subunit [K02112; EC 7.1.2.2, 7.2.2.1]
  atpH (CHH_1566): F-type H+-transporting ATPase subunit delta [K02113]
  atpC (CHH_1562): F-type H+-transporting ATPase subunit epsilon [K02114]
  atpG (CHH_1564): F-type H+-transporting ATPase subunit gamma [K02115]
  waaC (CHH_0363): heptosyltransferase I [K02841; EC 2.4.99.23]
  waaF (CHH_0351): heptosyltransferase II [K02843; EC 2.4.99.24]
  CHH_0352: UDP-glucose:(heptosyl)LPS alpha-1,3-glucosyltransferase [K02844; EC 2.4.1.-]
  CHH_0353: putative O-antigen ligase [K02847; EC 2.4.99.26]
  CHH_0354: glycosyltransferase, family 9 [K02849; EC 2.4.99.25]
  waaQ (CHH_0360): heptosyltransferase III [K02849; EC 2.4.99.25]
  ftsI (CHH_1094): cell division protein FtsI / penicillin-binding protein [K03587; EC 3.4.16.4]
  pbpA (CHH_1099): penicillin-binding protein 1A [K05366; EC 2.4.99.28, 3.4.16.4]
  mrdA (CHH_0582): penicillin-binding protein 2 [K05515; EC 3.4.16.4]
  cccA1 (CHH_0345): cytochrome c [K08738]
  cccA2 (CHH_0346): cytochrome c [K08738]

Name of this pathway: Metabolic pathways - Campylobacter hyointestinalis
KEGG pathway chyo01100

Modules complete in this genome
  Valine/isoleucine biosynthesis, pyruvate => valine / 2-oxobutanoate => isoleucine (M00019)
  Serine biosynthesis, glycerate-3P => serine (M00020)
  Cysteine biosynthesis, serine => cysteine (M00021)
  Shikimate pathway, phosphoenolpyruvate + erythrose-4P => chorismate (M00022)
  Tryptophan biosynthesis, chorismate => tryptophan (M00023)
  Histidine biosynthesis, PRPP => histidine (M00026)
  Ornithine biosynthesis, glutamate => ornithine (M00028)
  Adenine ribonucleotide biosynthesis, IMP => ADP,ATP (M00049)
  Guanine ribonucleotide biosynthesis, IMP => GDP,GTP (M00050)
  Pyrimidine ribonucleotide biosynthesis, UMP => UDP/UTP,CDP/CTP (M00052)
  Cytochrome c oxidase, cbb3-type (M00156)
  Deoxyribonucleotide biosynthesis, ADP/GDP/CDP/UDP => dATP/dGTP/dCTP/dUTP (M00053)
  beta-Oxidation, acyl-CoA synthesis (M00086)
  CMP-KDO biosynthesis, ribulose-5P => CMP-KDO (M00063)
  ADP-LDmanHep biosynthesis, sedoheptulose-7P => ADP-LDmanHep (M00064)
  NADH:quinone oxidoreductase, prokaryotes (M00144)
  Citrate cycle, first carbon oxidation, oxaloacetate => 2-oxoglutarate (M00010)
  Glycolysis, core module involving three-carbon compounds (M00002)
  Gluconeogenesis, oxaloacetate => fructose-6P (M00003)
  PRPP biosynthesis, ribose-5P => PRPP (M00005)
  Pentose phosphate pathway, non-oxidative phase, fructose-6P => ribose-5P (M00007)
  Proline biosynthesis, glutamate => proline (M00015)
  Lysine biosynthesis, succinyl-DAP pathway, aspartate => lysine (M00016)
  Threonine biosynthesis, aspartate => homoserine => threonine (M00018)
  Coenzyme A biosynthesis, pantothenate => CoA (M00120)
  Heme biosynthesis, plants and bacteria, glutamate => heme (M00121)
  Biotin biosynthesis, pimeloyl-ACP/CoA => biotin (M00123)
  Cytochrome bc1 complex respiratory unit (M00151)
  Isoleucine biosynthesis, threonine => 2-oxobutanoate => isoleucine (M00570)
  Pimeloyl-ACP biosynthesis, BioC-BioH pathway, malonyl-ACP => pimeloyl-ACP (M00572)
  F-type ATPase, prokaryotes and chloroplasts (M00157)
  Phosphate acetyltransferase-acetate kinase pathway, acetyl-CoA => acetate (M00579)
  Leucine biosynthesis, 2-oxoisovalerate => 2-oxoisocaproate (M00432)
  Fatty acid biosynthesis, initiation (M00082)
  Fatty acid biosynthesis, elongation (M00083)
  Pyruvate oxidation, pyruvate => acetyl-CoA (M00307)
  Phosphatidylethanolamine (PE) biosynthesis, PA => PS => PE (M00093)
  Arginine biosynthesis, ornithine => arginine (M00844)
  Molybdenum cofactor biosynthesis, GTP => molybdenum cofactor (M00880)
  Menaquinone biosynthesis, modified futalosine pathway (M00931)
  UDP-GlcNAc biosynthesis, prokaryotes, Fru-6P => UDP-GlcNAc (M00909)
  UDP-MurNAc biosynthesis, Fru-6P => UDP-MurNAc (M00995)
  PreQ1 biosynthesis, GTP => 7-Aminomethyl-7-deazaguanine (M00988)
  UDP-GlcA/GalA biosynthesis, UDP-Glc => UDP-GlcA => UDP-GalA (M00999)
  UDP-BacNAc4NAc biosynthesis, UDP-GlcNAc => UDP-BacNAc4NAc (M01010)

Related pathways
  Glycolysis / Gluconeogenesis; Citrate cycle (TCA cycle); Pentose phosphate pathway; Pentose and glucuronate interconversions; Fructose and mannose metabolism; Galactose metabolism; Ascorbate and aldarate metabolism; Fatty acid biosynthesis; Secondary bile acid biosynthesis; Ubiquinone and other terpenoid-quinone biosynthesis; Oxidative phosphorylation; Arginine biosynthesis; Purine metabolism; Pyrimidine metabolism; Alanine, aspartate and glutamate metabolism; Glycine, serine and threonine metabolism; Monobactam biosynthesis; Cysteine and methionine metabolism; Valine, leucine and isoleucine degradation; Valine, leucine and isoleucine biosynthesis; Lysine biosynthesis; Lysine degradation; Arginine and proline metabolism; Carbapenem biosynthesis; Histidine metabolism; Tyrosine metabolism; Phenylalanine metabolism; Benzoate degradation; Tryptophan metabolism; Phenylalanine, tyrosine and tryptophan biosynthesis; Novobiocin biosynthesis; beta-Alanine metabolism; Taurine and hypotaurine metabolism; Phosphonate and phosphinate metabolism; Selenocompound metabolism; Cyanoamino acid metabolism; D-Amino acid metabolism; Glutathione metabolism; Starch and sucrose metabolism; Amino sugar and nucleotide sugar metabolism; Lipopolysaccharide biosynthesis; O-Antigen nucleotide sugar biosynthesis; Exopolysaccharide biosynthesis; Peptidoglycan biosynthesis; Teichoic acid biosynthesis; Glycerolipid metabolism; Glycerophospholipid metabolism; Ether lipid metabolism; alpha-Linolenic acid metabolism; Pyruvate metabolism; Aminobenzoate degradation; Glyoxylate and dicarboxylate metabolism; Propanoate metabolism; Butanoate metabolism; C5-Branched dibasic acid metabolism; One carbon pool by folate; Methane metabolism; Carbon fixation by Calvin cycle; Other carbon fixation pathways; Thiamine metabolism; Riboflavin metabolism; Vitamin B6 metabolism; Nicotinate and nicotinamide metabolism; Pantothenate and CoA biosynthesis; Biotin metabolism; Folate biosynthesis; Porphyrin metabolism; Terpenoid backbone biosynthesis; Nitrogen metabolism; Sulfur metabolism; Biosynthesis of various antibiotics; Biosynthesis of various plant secondary metabolites
